Alanine, aspartate and glutamate metabolism - Rhodococcus sp. WB9
KEGG pathway rhwb00250
Organism: Rhodococcus sp. WB9 (Prokaryotes > Bacteria > Actinomycetota > Rhodococcus)
Projected from a reference pathway through KEGG orthologs, so not all of it need apply to this organism.
Class: Metabolism > Amino acid metabolism

GABA (gamma-Aminobutyrate) shunt (module M00027, complete in this genome):
1) L-Glutamate => 4-Aminobutanoate. L-Glutamate <=> 4-Aminobutanoate + CO2 (R00261, EC 4.1.1.15). Catalysed by glutamate decarboxylase: FND50_12495.
2) 4-Aminobutanoate <=> Succinate semialdehyde. 4-Aminobutanoate + 2-Oxoglutarate <=> Succinate semialdehyde + L-Glutamate (R01648, EC 2.6.1.19). Catalysed by 4-aminobutyrate aminotransferase: FND50_04935; 4-aminobutyrate aminotransferase / (S)-3-amino-2-methylpropionate transaminase / 5-aminovalerate transaminase: gabT (FND50_10325).
3) Succinate semialdehyde => Succinate. Succinate semialdehyde + NAD+ + H2O <=> Succinate + NADH + H+ (R00713, EC 1.2.1.16). Catalysed by succinate-semialdehyde dehydrogenase / glutarate-semialdehyde dehydrogenase: FND50_01975, FND50_04930, FND50_10170, FND50_10315, FND50_20860, FND50_28130. Alternatively: Succinate semialdehyde + NADP+ + H2O <=> Succinate + NADPH + H+ (R00714, EC 1.2.1.16, 1.2.1.79). Catalysed by succinate-semialdehyde dehydrogenase / glutarate-semialdehyde dehydrogenase: FND50_01975, FND50_04930, FND50_10170, FND50_10315, FND50_20860, FND50_28130.

Further reactions:
L-Glutamate <=> Ammonia + 2-Oxoglutarate. L-Glutamate + NAD+ + H2O <=> 2-Oxoglutarate + Ammonia + NADH + H+ (R00243, EC 1.4.1.2, 1.4.1.3). Catalysed by glutamate dehydrogenase (NAD(P)+): FND50_17545, FND50_20295; glutamate dehydrogenase: FND50_06070, FND50_24940.
L-Glutamate <=> Ammonia + 2-Oxoglutarate. L-Glutamate + NADP+ + H2O <=> 2-Oxoglutarate + Ammonia + NADPH + H+ (R00248, EC 1.4.1.13, 1.4.1.3, 1.4.1.4). Catalysed by glutamate dehydrogenase (NAD(P)+): FND50_17545, FND50_20295; glutamate dehydrogenase (NADP+): FND50_25320; glutamate synthase (NADPH) large chain: gltB (FND50_00940), gltB (FND50_23015), FND50_27145; glutamate synthase (NADPH) small chain: FND50_00945, FND50_23010.
L-Glutamine + 2-Oxoglutarate => L-Glutamate. 2 L-Glutamate + NADP+ <=> L-Glutamine + 2-Oxoglutarate + NADPH + H+ (R00114, EC 1.4.1.13). Catalysed by glutamate synthase (NADPH) large chain: gltB, FND50_27145; glutamate synthase (NADPH) small chain: FND50_00945, FND50_23010.
L-Glutamate => L-Glutamine. ATP + L-Glutamate + Ammonia <=> ADP + Orthophosphate + L-Glutamine (R00253, EC 6.3.1.2). Catalysed by glutamine synthetase: FND50_09125, glnA (FND50_23760), glnA (FND50_23810), FND50_26920, glnT (FND50_31730), FND50_35100.
L-Glutamine => Ammonia + L-Glutamate. L-Glutamine + H2O <=> L-Glutamate + Ammonia (R00256, EC 3.5.1.2, 6.3.5.5). Catalysed by glutaminase: glsA (FND50_16440); carbamoyl-phosphate synthase large subunit: carB (FND50_17860); carbamoyl-phosphate synthase small subunit: carA (FND50_17855); phosphoribosylformylglycinamidine synthase subunit PurQ / glutaminase: purQ (FND50_06925).
L-Glutamine => Carbamoyl phosphate. 2 ATP + L-Glutamine + HCO3- + H2O <=> 2 ADP + Orthophosphate + L-Glutamate + Carbamoyl phosphate (R00575, EC 6.3.5.5). Catalysed by carbamoyl-phosphate synthase large subunit: carB; carbamoyl-phosphate synthase small subunit: carA.
L-Glutamine => D-Glucosamine 6-phosphate. L-Glutamine + D-Fructose 6-phosphate <=> L-Glutamate + D-Glucosamine 6-phosphate (R00768, EC 2.6.1.16). Catalysed by glutamine---fructose-6-phosphate transaminase (isomerizing): glmS (FND50_13410).
L-Glutamine => 5-Phosphoribosylamine. 5-Phosphoribosylamine + Diphosphate + L-Glutamate <=> L-Glutamine + 5-Phospho-alpha-D-ribose 1-diphosphate + H2O (R01072, EC 2.4.2.14). Catalysed by amidophosphoribosyltransferase: FND50_06990.
(S)-1-Pyrroline-5-carboxylate <=> L-Glutamate. (S)-1-Pyrroline-5-carboxylate + NAD+ + 2 H2O <=> L-Glutamate + NADH + H+ (R00707, EC 1.2.1.88). Catalysed by 1-pyrroline-5-carboxylate dehydrogenase: pruA (FND50_12165), pruA (FND50_20360).
(S)-1-Pyrroline-5-carboxylate <=> L-Glutamate. (S)-1-Pyrroline-5-carboxylate + NADP+ + 2 H2O <=> L-Glutamate + NADPH + H+ (R00708, EC 1.2.1.88). Catalysed by 1-pyrroline-5-carboxylate dehydrogenase: pruA.
L-Alanine <=> Pyruvate. L-Alanine + 2-Oxoglutarate <=> Pyruvate + L-Glutamate (R00258, EC 2.6.1.2). Catalysed by alanine-synthesizing transaminase: FND50_09625.
Pyruvate => L-Alanine. L-Alanine + NAD+ + H2O <=> Pyruvate + Ammonia + NADH + H+ (R00396, EC 1.4.1.1). Catalysed by alanine dehydrogenase: ald (FND50_00135), ald (FND50_04580), ald (FND50_19900).
L-Aspartate => Oxaloacetate. L-Aspartate + H2O + Oxygen <=> Oxaloacetate + Ammonia + Hydrogen peroxide (R00357, EC 1.4.3.16). Catalysed by L-aspartate oxidase: FND50_23160.
L-Asparagine => L-Aspartate. L-Asparagine + H2O <=> L-Aspartate + Ammonia (R00485, EC 3.5.1.1). Catalysed by L-asparaginase: FND50_04505, FND50_05225.
L-Aspartate => Fumarate. L-Aspartate <=> Fumarate + Ammonia (R00490, EC 4.3.1.1). Catalysed by aspartate ammonia-lyase: FND50_04515, FND50_32220.
L-Aspartate <=> L-Asparagine. ATP + L-Aspartate + L-Glutamine + H2O <=> AMP + Diphosphate + L-Asparagine + L-Glutamate (R00578, EC 6.3.5.4). Catalysed by asparagine synthase (glutamine-hydrolysing): asnB (FND50_07810), asnB (FND50_23665).
L-Aspartate => N6-(1,2-Dicarboxyethyl)-AMP. GTP + IMP + L-Aspartate <=> GDP + Orthophosphate + N6-(1,2-Dicarboxyethyl)-AMP (R01135, EC 6.3.4.4). Catalysed by adenylosuccinate synthase: FND50_10085.
N6-(1,2-Dicarboxyethyl)-AMP => Fumarate. N6-(1,2-Dicarboxyethyl)-AMP <=> Fumarate + AMP (R01083, EC 4.3.2.2). Catalysed by adenylosuccinate lyase: FND50_06755.
L-Aspartate => N-Carbamoyl-L-aspartate. Carbamoyl phosphate + L-Aspartate <=> Orthophosphate + N-Carbamoyl-L-aspartate (R01397, EC 2.1.3.2). Catalysed by aspartate carbamoyltransferase catalytic subunit: FND50_17840.
L-Aspartate => N-(L-Arginino)succinate. ATP + L-Citrulline + L-Aspartate <=> AMP + Diphosphate + N-(L-Arginino)succinate (R01954, EC 6.3.4.5). Catalysed by argininosuccinate synthase: FND50_22720.
N-(L-Arginino)succinate => Fumarate. N-(L-Arginino)succinate <=> Fumarate + L-Arginine (R01086, EC 4.3.2.1). Catalysed by argininosuccinate lyase: argH (FND50_22715).

Modules complete in this genome:
GABA (gamma-Aminobutyrate) shunt (M00027)
